1512.0 (lanl/friendlyNets): Glycerolipid metabolism
Organism: [Clostridium] symbiosum
4 reactions and 9 genes.
The model file names no subsystems; reactions are grouped by the subsystem or pathway that their identifiers have in BiGG, VMH, KEGG or MetaCyc, so a group may be only a fragment of its pathway.

1. glycerol:NAD+ 2-oxidoreductase (rxn00762_c0), EC 1.1.1.6
   NAD + Glycerol <=> Glycerone + NADH + H+  (cytosol)
   Genes: BDF25533.1

2. ATP:glycerone phosphotransferase (rxn00744_c0), EC 2.7.1.29
   ATP + Glycerone => ADP + H+ + Glycerone-phosphate  (cytosol)
   Genes: BDF26577.1 or BDF26286.1

3. ATP:glycerol 3-phosphotransferase (rxn00615_c0), EC 2.7.1.30
   ATP + Glycerol => ADP + H+ + Glycerol-3-phosphate  (cytosol)
   Genes: BDF22872.1

4. Glycerol:NAD+ oxidoreductase (rxn00763_c0), EC 1.1.1.-, 1.1.1.1, 1.1.1.21
   NAD + Glycerol <=> NADH + H+ + D-Glyceraldehyde  (cytosol)
   Genes: BDF22242.1 or BDF26542.1 or BDF23947.1 or BDF22276.1 or BDF22690.1